One subsystem of Mycobacterium_fortuitum_subsp_fortuitum_DSM_46621 (opencobra/cobratoolbox), a genome-scale metabolic model of Mycolicibacterium fortuitum: 21 reactions and 25 genes.

1. Methyltransferase
   5 Methyltetrahydropteroyltri L glutamate + S-Adenosyl-L-homocysteine + H+ <-> S-Adenosyl-L-methionine + Tetrahydropteroyltri L glutamate  (cytosol)
   Genes: g.25575.CDS.5168

2. Adenosylhomocysteinase
   S-Adenosyl-L-homocysteine + H2O <-> Adenosine + L-homocysteine  (cytosol)
   Genes: g.25575.CDS.1045 or (g.25575.CDS.4841 or g.25575.CDS.2896 or g.25575.CDS.4039 or g.25575.CDS.5933)

3. O-Acetyl-L-homoserine acetate-lyase
   O-Acetyl-L-homoserine + Reduced thioredoxin + thiosulfate(2-) <-> acetate + H+ + L-homocysteine + Sulfite + Oxidized thioredoxin  (cytosol)
   Genes: 1214102.3.peg.2331 or 1214102.3.peg.2879

4. cysteine synthase (Thiosulfate)
   O-Acetyl-L-serine + Reduced thioredoxin + thiosulfate(2-) <-> acetate + L-cysteine + H+ + Sulfite + Oxidized thioredoxin  (cytosol)
   Genes: 1214102.3.peg.1311 or 1214102.3.peg.3860 or 1214102.3.peg.3949

5. Cysteine Desulfhydrase, EC 4.4.1.1, 4.4.1.28, 4.4.1.8
   L-cysteine + H2O -> Hydrogen sulfide + Ammonium + pyruvate  (cytosol)
   Genes: g.25575.CDS.1465 or g.25575.CDS.5054

6. O-acetylhomoserine (thiol)-lyase, EC 2.5.1.49
   O-Acetyl-L-homoserine + Hydrogen sulfide -> acetate + H+ + L-homocysteine  (cytosol)
   Genes: 1214102.3.peg.2331 or 1214102.3.peg.2879

7. Cystathionine Beta-Synthase, EC 4.2.1.22
   L-homocysteine + L-serine -> L-cystathionine + H2O  (cytosol)
   Genes: 1214102.3.peg.5046

8. Cystathionine G-Lyase, EC 4.4.1.1
   L-cystathionine + H2O -> 2-Oxobutanoate + L-cysteine + Ammonium  (cytosol)
   Genes: g.25575.CDS.1465 or g.25575.CDS.5054

9. 5-MethyltetrahydrofolateL-homocysteine S-methyltransferase
   5-Methyltetrahydrofolate + L-homocysteine <-> H+ + L-methionine + 5,6,7,8-Tetrahydrofolate  (cytosol)
   Genes: 1214102.3.peg.382

10. Methionine Adenosyltransferase, EC 2.5.1.6
   ATP + H2O + L-methionine -> S-Adenosyl-L-methionine + phosphate + Diphosphate  (cytosol)
   Genes: g.25575.CDS.1628

11. 5 methyltetrahydropteroyltriglutamate homocysteine S methyltransferase
   5 Methyltetrahydropteroyltri L glutamate + L-homocysteine -> L-methionine + Tetrahydropteroyltri L glutamate  (cytosol)
   Genes: 1214102.3.peg.5783

12. cysteine synthase, EC 2.5.1.47, 2.5.1.65
   O-Acetyl-L-serine + Hydrogen sulfide -> acetate + L-cysteine + H+  (cytosol)
   Genes: 1214102.3.peg.1311 or 1214102.3.peg.3860 or 1214102.3.peg.3949

13. O-succinylhomoserine lyase (H2S), irreversible, EC 2.5.1.-, 2.5.1.48
   Hydrogen sulfide + O-Succinyl-L-homoserine -> H+ + L-homocysteine + Succinate  (cytosol)
   Genes: g.25575.CDS.2378 or g.25575.CDS.2803

14. sulfite reductase (NADPH2), EC 1.8.1.2
   3 H2O + Hydrogen sulfide + 3 NADP+ <-> 5 H+ + 3 NADPH + Sulfite  (cytosol)
   Genes: unknown gene and g.25575.CDS.5461

15. homoserine O-trans-acetylase, EC 2.3.1.31
   Acetyl-CoA + L-homoserine <-> O-Acetyl-L-homoserine + CoA  (cytosol)
   Genes: 1214102.3.peg.2878

16. homoserine O-succinyltransferase, EC 2.3.1.46
   L-homoserine + Succinyl-CoA -> CoA + O-Succinyl-L-homoserine  (cytosol)
   Genes: g.25575.CDS.1815

17. 3-Mercaptopyruvate Sulfurtransferase, EC 2.8.1.2
   hydrogen cyanide + 3-mercaptopyruvate -> H+ + pyruvate + thiocyanate  (cytosol)
   Genes: g.25575.CDS.5781

18. RE3009C
   Phosphoadenosine phosphosulfate + Reduced thioredoxin -> 2 H+ + adenosine 3,5-bismonophosphate(4-) + Sulfite + Oxidized thioredoxin  (cytosol)
   Genes: g.25575.CDS.982 and g.25575.CDS.982

19. S-ribosylhomocysteine cleavage enzyme, EC 4.4.1.21
   S-Ribosyl-L-homocysteine -> 4,5-dihydroxy-2,3-pentanedione + L-homocysteine  (cytosol)

20. Serine acetyltransferase (EC 2.3.1.30)
   Acetyl-CoA + L-serine -> O-Acetyl-L-serine + CoA  (cytosol)

21. L-Serine Ammonia-Lyase Ec:4.3.1.17
   L-serine -> Ammonium + pyruvate  (cytosol)
   Genes: g.25575.CDS.4814

Subsystem: Methionine and cysteine metabolism